One subsystem of agita_genomic (mishakula-group/Dechloromonas_agitata_GSM), a genome-scale metabolic model of an organism or community that the file does not name: 4 reactions and 4 genes.
The model file names no subsystems; reactions are grouped by the subsystem or pathway that their identifiers have in BiGG, VMH, KEGG or MetaCyc, so a group may be only a fragment of its pathway.

1. ATP:glycerone phosphotransferase, EC 2.7.1.29
   ATP-c0 + Glycerone-c0 -> ADP-c0 + Glycerone-phosphate-c0 + H+-c0  (cytosol)

2. Glycerol:NADP+ oxidoreductase, EC 1.1.1.2
   Glycerol-c0 + NADP-c0 -> D-Glyceraldehyde-c0 + H+-c0 + NADPH-c0  (cytosol)
   Genes: NZ_KI912532_1_2258826_2259962 Closed in the default model.

3. D-Glyceraldehyde:NAD+ oxidoreductase, EC 1.2.1.3, 1.1.1.70
   D-Glyceraldehyde-c0 + H2O-c0 + NAD-c0 -> Glycerate-c0 + 2 H+-c0 + NADH-c0  (cytosol)
   Genes: NZ_KI912532_1_1338042_1336603 or NZ_KI912532_1_1972421_1970919

4. Phospholipid:1,2-diacyl-sn-glycerol O-acyltransferase, EC 2.3.1.158
   Phospholipid + 1,2-Diacyl-sn-glycerol-c0 <-> Lysophospholipid + Triglyceride-c0  (cytosol)
   Genes: NZ_KI912532_1_483612_481774

Genes: NZ_KI912532_1_2258826_2259962, NZ_KI912532_1_1338042_1336603, NZ_KI912532_1_1972421_1970919, NZ_KI912532_1_483612_481774

Subsystem: Glycerolipid metabolism